Lipopolysaccharide biosynthesis - Flavobacterium sp. YJ01
KEGG pathway fly00540
Organism: Flavobacterium sp. YJ01 (Prokaryotes > Bacteria > Bacteroidota > Flavobacterium)
Genes are placed on KEGG's reference pathway by orthology. The organism may not use every step.
Only part of this genome's gene assignments is listed here.
Class: Metabolism > Glycan biosynthesis and metabolism

[Reactions]
- UDP-N-acetyl-alpha-D-glucosamine => UDP-3-O-(3-hydroxytetradecanoyl)-N-acetylglucosamine. (3R)-3-Hydroxytetradecanoyl-[acyl-carrier protein] + UDP-N-acetyl-alpha-D-glucosamine <=> Acyl-carrier protein + UDP-3-O-(3-hydroxytetradecanoyl)-N-acetylglucosamine (R04567, EC 2.3.1.129). Catalysed by UDP-N-acetylglucosamine acyltransferase: lpxA (P0R33_00620).
- UDP-2,3-bis(3-hydroxytetradecanoyl)glucosamine + Lipid X => Lipid A disaccharide. UDP-2,3-bis(3-hydroxytetradecanoyl)glucosamine + Lipid X <=> UDP + Lipid A disaccharide (R04606, EC 2.4.1.182). Catalysed by lipid-A-disaccharide synthase: lpxB (P0R33_10640).
- Lipid A disaccharide => 2,3,2'3'-Tetrakis(3-hydroxytetradecanoyl)-D-glucosaminyl-1,6-beta-D-glucosamine 1,4'-bisphosphate. ATP + Lipid A disaccharide <=> ADP + 2,3,2'3'-Tetrakis(3-hydroxytetradecanoyl)-D-glucosaminyl-1,6-beta-D-glucosamine 1,4'-bisphosphate (R04657, EC 2.7.1.130). Catalysed by tetraacyldisaccharide 4'-kinase: lpxK (P0R33_16200).
- 1-Dephospho-KDO2-lipid A => 1-PEtN-KDO2-lipid A. Phosphatidylethanolamine + 1-Dephospho-KDO2-lipid A <=> Diacylglycerol + 1-PEtN-KDO2-lipid A (R12202, EC 2.7.8.43). Catalysed by lipid A ethanolaminephosphotransferase: eptA (P0R33_22480).
- KDO2-lipid A => KDO2-lipid A 1-(2-aminoethyl diphosphate). Phosphatidylethanolamine + KDO2-lipid A <=> Diacylglycerol + KDO2-lipid A 1-(2-aminoethyl diphosphate) (R11555, EC 2.7.8.43). Catalysed by lipid A ethanolaminephosphotransferase: eptA.
- KDO2-lipid A 1-(2-aminoethyl diphosphate) => KDO2-lipid A 1,4'-bis(2-aminoethyl diphosphate). Phosphatidylethanolamine + KDO2-lipid A 1-(2-aminoethyl diphosphate) <=> Diacylglycerol + KDO2-lipid A 1,4'-bis(2-aminoethyl diphosphate) (R11557, EC 2.7.8.43). Catalysed by lipid A ethanolaminephosphotransferase: eptA.
